# De Novo Triacylglycerol Biosynthesis TG(i-21:0/a-15:0/16:0) (SMP0041119, PW042023)

Organism: Homo sapiens
Category: Metabolic

## Summary
A triglyceride (TG, triacylglycerol, TAG, or triacylglyceride) is an ester derived from glycerol and three fatty acids. Triglycerides are the main constituents of body fat in humans and other animals, as well as vegetable fat. They are also present in the blood to enable the bidirectional transference of adipose fat and blood glucose from the liver, and are a major component of human skin oils. (Wikipedia) De novo biosynthesis of triglycerides is also known as the phosphatidic acid pathway, and it is mainly associated with the liver and adipose tissue. All membrane-localized enzymes are coloured dark green in the image. First, dihydroxyacetone phosphate (or glycerone phosphate) from glycolysis is used by the cytosolic enzyme glycerol-3-phosphate dehydrogenase [NAD(+)] to synthesize sn-glycerol 3-phosphate. Second, the mitochondrial outer membrane enzyme glycerol-3-phosphate acyltransferase esterifies an acyl-group to the sn-1 position of sn-glycerol 3-phosphate to form 1-acyl-sn-glycerol 3-phosphate (lysophosphatidic acid or LPA). The next three steps are localized to the endoplasmic reticulum membrane. The enzyme 1-acyl-sn-glycerol-3-phosphate acyltransferase converts LPA into phosphatidic acid (1,2-diacyl-sn-glycerol 3-phosphate) by esterifying an acyl-group to the sn-2 position of the glycerol backbone. Next, magnesium-dependent phosphatidate phosphatase catalyzes the conversion of phosphatidic acid into diacylglycerol. Last, the enzyme diacylglycerol O-acyltransferase synthesizes triacylglycerol from diacylglycerol and a fatty acyl-CoA.

## Proteins
Glycerol-3-phosphate acyltransferase 1, mitochondrial (GPAM, Q9HCL2); Glycerol-3-phosphate dehydrogenase [NAD(+)], cytoplasmic (GPD1, P21695); 1-acyl-sn-glycerol-3-phosphate acyltransferase alpha (AGPAT1, Q99943); Diacylglycerol O-acyltransferase 1 (DGAT1, O75907); Phosphatidate phosphatase LPIN1 (LPIN1, Q14693)

## Metabolites
Anteisopentadecanoyl-CoA; Coenzyme A; DG(i-21:0/a-15:0/0:0); Dihydroxyacetone phosphate; Glycerol 3-phosphate; Hydrogen Ion; Isoheneicosanoyl-CoA; LPA(i-21:0/0:0); NAD; NADH; PA(i-21:0/a-15:0); Palmityl-CoA; Phosphate; TG(i-21:0/a-15:0/16:0); Water

## Reactions and transport
1. NADH + Dihydroxyacetone phosphate + Hydrogen Ion => NAD + Glycerol 3-phosphate; catalysed by Glycerol-3-phosphate dehydrogenase [NAD(+)], cytoplasmic (GPD1)
2. Isoheneicosanoyl-CoA + Glycerol 3-phosphate => Coenzyme A + LPA(i-21:0/0:0); catalysed by Glycerol-3-phosphate acyltransferase 1, mitochondrial (GPAM)
3. Anteisopentadecanoyl-CoA + LPA(i-21:0/0:0) => Coenzyme A + PA(i-21:0/a-15:0); catalysed by 1-acyl-sn-glycerol-3-phosphate acyltransferase alpha (AGPAT1)
4. Water + PA(i-21:0/a-15:0) => DG(i-21:0/a-15:0/0:0) + Phosphate; catalysed by Phosphatidate phosphatase LPIN1 (LPIN1)
5. DG(i-21:0/a-15:0/0:0) + Palmityl-CoA => Coenzyme A + TG(i-21:0/a-15:0/16:0); catalysed by Diacylglycerol O-acyltransferase 1 (DGAT1)

## Linked pathways
Glycolysis via Dihydroxyacetone phosphate

## References
PMID 18238778, PMID 21873652, PMID 16214399, PMID 8944226, PMID 24549054, PMID 7772607, PMID 14702039, PMID 17974005